Tyrosine metabolism in Aeromonas hydrophila SNUFPC A8
Subsystem of AGORA2 Aeromonas hydrophila SNUFPC A8, a genome-scale metabolic model of Aeromonas hydrophila SNUFPC A8, version 2.01. It holds 10 reactions and 35 genes.

reaction | equation | compartment | EC | gene rule | PMID
3, 4-Dihydroxyphenylethyleneglycol:NAD+ Oxidoreductase | 3,4-Dihydroxymandelaldehyde + H+ + NADH <=> 3,4-Dihydroxyphenylethyleneglycol + NAD+ | cytosol | 1.1.1.1 | WP_017410689.1 or AH8_RS0114405 or AH8_RS0114180 or WP_026080144.1 or AH8_RS0100730 or WP_017410041.1 or WP_017410006.1 or AH8_RS0104770 or WP_017408699.1 | -
Arogenate dehydrogenase (NAD+) | L-Arogenate + NAD+ <=> CO2 + NADH + L-tyrosine | cytosol | 1.3.1.43 | 1232673.3.2652_10_23.peg | -
2-iminoacetate synthase | S-Adenosyl-L-methionine + NADPH + L-tyrosine <=> 5-Deoxyadenosine + H+ + Iminoglycine + L-methionine + NADP+ + p-Cresol | cytosol | - | 1232673.3.1109.peg | -
Tyrosine Transaminase | 2-Oxoglutarate + L-tyrosine <=> 3-(4-hydroxyphenyl)pyruvate + L-glutamate | cytosol | 2.6.1.1, 2.6.1.5, 2.6.1.57, 2.6.1.9 | 1232673.3.131_21.peg or 1232673.3.2025_21.peg or 1232673.3.2593_16_21.peg or 1232673.3.2593_16_21.peg or 1232673.3.4278_21.peg or 1232673.3.516_20.peg | -
4-Hydroxyphenylpyruvate:Oxygen Oxidoreductase | 3-(4-hydroxyphenyl)pyruvate + O2 => CO2 + homogentisate | cytosol | 1.13.11.27 | (WP_017408053.1 or AH8_RS0100500) or (WP_017408053.1 or AH8_RS0100500) | -
Homogentisate:Oxygen 1, 2-Oxidoreductase (Decyclizing) | homogentisate + O2 => 4-maleylacetoacetate + H+ | cytosol | 1.13.11.5 | AH8_RS0100505 or WP_011706477.1 | -
3-Maleylpyruvate cis-trans-isomerase | Maleylpyruvate <=> 3-Fumarylpyruvate | cytosol | - | WP_017408233.1 or WP_017410739.1 | -
prephenate dehydrogenase | NAD+ + Prephenate => 3-(4-hydroxyphenyl)pyruvate + CO2 + NADH | cytosol | 1.3.1.12 | 1232673.3.2652_10_23.peg | -
PrephenateNADP+ oxidoreductase(decarboxylating) | NADP+ + Prephenate => 3-(4-hydroxyphenyl)pyruvate + CO2 + NADPH | cytosol | 1.3.1.13 | AH8_RS0113535 | -
ATP:[protein]-L-tyrosine O-phosphotransferase (receptor-type) | ATP + H+ + Protein tyrosine <=> Protein Tyrosine Phosphate + ADP | cytosol | - | WP_017410426.1 or WP_017408831.1 or WP_017409572.1 or WP_017409792.1 or WP_017410498.1 or WP_017410124.1 or WP_017408564.1 or WP_017410291.1 or WP_017410504.1 or WP_043146171.1 or WP_017411149.1 or WP_017409278.1 | -

Genes: 1232673.3.1109.peg, WP_017410689.1, AH8_RS0114405, AH8_RS0114180, WP_026080144.1, AH8_RS0100730, WP_017410041.1, WP_017410006.1, AH8_RS0104770, WP_017408699.1, WP_017408053.1, AH8_RS0100500, AH8_RS0100505, WP_011706477.1, 1232673.3.2652_10_23.peg, WP_017408233.1, WP_017410739.1, AH8_RS0113535, WP_017410426.1, WP_017408831.1, WP_017409572.1, WP_017409792.1, WP_017410498.1, WP_017410124.1, WP_017408564.1, WP_017410291.1, WP_017410504.1, WP_043146171.1, WP_017411149.1, WP_017409278.1, 1232673.3.131_21.peg, 1232673.3.2025_21.peg, 1232673.3.2593_16_21.peg, 1232673.3.4278_21.peg, 1232673.3.516_20.peg